Butanoate metabolism - Pseudomonas sp. RU47
KEGG pathway psru00650
Organism: Pseudomonas sp. RU47 (Prokaryotes > Bacteria > other Gammaproteobacteria > Pseudomonas)
The steps and any description are KEGG's general ones. This genome's genes are matched to them by orthology.
Only part of this genome's gene assignments is listed here.
Class: Metabolism > Carbohydrate metabolism

Reactions:
* 4-Aminobutanoate <=> Succinate semialdehyde. 4-Aminobutanoate + 2-Oxoglutarate <=> Succinate semialdehyde + L-Glutamate (R01648, EC 2.6.1.19). Catalysed by 5-aminovalerate/4-aminobutyrate aminotransferase: CCX46_00895.
* Succinate <=> Fumarate. Quinone + Succinate <=> Hydroquinone + Fumarate (R02164, EC 1.3.5.1). Catalysed by succinate dehydrogenase iron-sulfur subunit: sdhB (CCX46_08270); succinate dehydrogenase cytochrome b subunit: sdhC (CCX46_08255); succinate dehydrogenase membrane anchor subunit: sdhD (CCX46_08260).
* Crotonoyl-CoA <=> (S)-3-Hydroxybutanoyl-CoA. (S)-3-Hydroxybutanoyl-CoA <=> Crotonoyl-CoA + H2O (R03026, EC 4.2.1.17). Catalysed by 3-hydroxyacyl-CoA dehydrogenase / enoyl-CoA hydratase / 3-hydroxybutyryl-CoA epimerase / enoyl-CoA isomerase: fadB (CCX46_20295).
* (S)-3-Hydroxybutanoyl-CoA <=> Acetoacetyl-CoA. (S)-3-Hydroxybutanoyl-CoA + NAD+ <=> Acetoacetyl-CoA + NADH + H+ (R01975, EC 1.1.1.35). Catalysed by 3-hydroxyacyl-CoA dehydrogenase / enoyl-CoA hydratase / 3-hydroxybutyryl-CoA epimerase / enoyl-CoA isomerase: fadB.
* (S)-3-Hydroxybutanoyl-CoA <=> (R)-3-Hydroxybutanoyl-CoA (R03276, EC 5.1.2.3). Catalysed by 3-hydroxyacyl-CoA dehydrogenase / enoyl-CoA hydratase / 3-hydroxybutyryl-CoA epimerase / enoyl-CoA isomerase: fadB.
